Pathway: Glycerolipid metabolism - Enterococcus faecalis V583
KEGG pathway efa00561
Organism: Enterococcus faecalis V583 (Prokaryotes > Bacteria > Bacilli > Enterococcus)
Derived from the reference map by orthology, which does not show that the pathway is active here.
Class: Metabolism > Lipid metabolism

[Reactions]
- 1-Acyl-sn-glycerol 3-phosphate => Phosphatidate. Phosphatidate + CoA <=> 1-Acyl-sn-glycerol 3-phosphate + Acyl-CoA (R02241, EC 2.3.1.51). Catalysed by 1-acyl-sn-glycerol-3-phosphate acyltransferase: EF2691.
- Glycerol => sn-Glycerol 3-phosphate. ATP + Glycerol <=> ADP + sn-Glycerol 3-phosphate (R00847, EC 2.7.1.30). Catalysed by glycerol kinase: glpK (EF1929).
- Acyl phosphate + sn-Glycerol 3-phosphate => 1-Acyl-sn-glycerol 3-phosphate. Acyl phosphate + sn-Glycerol 3-phosphate <=> 1-Acyl-sn-glycerol 3-phosphate + Orthophosphate (R12241, EC 2.3.1.275). Catalysed by acyl phosphate:glycerol-3-phosphate acyltransferase: EF1643.
- 1,2-Diacyl-sn-glycerol => Phosphatidate. ATP + 1,2-Diacyl-sn-glycerol <=> ADP + Phosphatidate (R02240, EC 2.7.1.107). Catalysed by diacylglycerol kinase (ATP): EF0727.
- Diglucosyldiacylglycerol => Glycerophosphoglycoglycerolipid. Phosphatidylglycerol + Diglucosyldiacylglycerol <=> 1,2-Diacyl-sn-glycerol + Glycerophosphoglycoglycerolipid (R05081, EC 2.7.8.20). Catalysed by lipoteichoic acid synthase: EF1264, EF1813.
- 1,2-Diacyl-sn-glycerol => 1,2-Diacyl-3-alpha-D-glucosyl-sn-glycerol. UDP-glucose + 1,2-Diacyl-sn-glycerol <=> UDP + 1,2-Diacyl-3-alpha-D-glucosyl-sn-glycerol (R10850, EC 2.4.1.337). Catalysed by 1,2-diacylglycerol 3-alpha-glucosyltransferase: EF2890.
- 1,2-Diacyl-3-alpha-D-glucosyl-sn-glycerol => alpha-Kojibiosyldiacylglycerol. UDP-glucose + 1,2-Diacyl-3-alpha-D-glucosyl-sn-glycerol <=> UDP + alpha-Kojibiosyldiacylglycerol (R05164, EC 2.4.1.208). Catalysed by 1,2-diacylglycerol-3-alpha-glucose alpha-1,2-glucosyltransferase: EF2891.
- alpha-Kojibiosyldiacylglycerol => Glycerophosphoglycoglycerolipid. Phosphatidylglycerol + alpha-Kojibiosyldiacylglycerol <=> 1,2-Diacyl-sn-glycerol + Glycerophosphoglycoglycerolipid (R10849, EC 2.7.8.20). Catalysed by lipoteichoic acid synthase: EF1264, EF1813.
- Glycerol <=> Glycerone. Glycerol + NAD+ <=> Glycerone + NADH + H+ (R01034, EC 1.1.1.6). Catalysed by glycerol dehydrogenase: gldA (EF1358).
- Glycerone => Glycerone phosphate. Phosphoenolpyruvate + Glycerone <=> Pyruvate + Glycerone phosphate (R01012, EC 2.7.1.121). Catalysed by phosphoenolpyruvate---glycerone phosphotransferase subunit DhaK: EF1360; phosphoenolpyruvate---glycerone phosphotransferase subunit DhaL: EF1361; phosphoenolpyruvate---glycerone phosphotransferase subunit DhaM: EF1359.
- D-Glyceraldehyde <=> D-Glycerate. D-Glyceraldehyde + NAD+ + H2O <=> D-Glycerate + NADH + H+ (R01752, EC 1.2.1.3). Catalysed by aldehyde dehydrogenase (NAD+): EF0253.
- D-Glycerate => 2-Phospho-D-glycerate. D-Glycerate + ATP <=> 2-Phospho-D-glycerate + ADP (R08572, EC 2.7.1.165). Catalysed by glycerate 2-kinase: EF2646.
- Acyl-[acyl-carrier protein] => Acyl phosphate. Acyl-[acyl-carrier protein] + Orthophosphate <=> Acyl phosphate + Acyl-carrier protein (R12240, EC 2.3.1.274). Catalysed by phosphate acyltransferase: plsX (EF3112).
